One subsystem of Cecum.out.p_ctg.gfa.seq.fa.len.linear.fa.bin.852 (ParkinsonLab/ChickenGIT_modeling), a genome-scale metabolic model of an organism or community that the file does not name: 7 reactions and 7 genes.

1. hydrogen-carbonate:L-glutamine amido-ligase (ADP-forming, carbamate-phosphorylating), EC 6.3.5.5, 2.7.2.9
   H2O + 2 ATP + L-Glutamine + H2CO3 => 2 ADP + Phosphate + 2 H+ + Carbamoylphosphate + L-Glutamate  (cytosol)
   Genes: sequence_2_638615_639715 and sequence_2_639740_642910

2. Acetyl-CoA:L-glutamate N-acetyltransferase, EC 2.3.1.1
   Acetyl-CoA + L-Glutamate => H+ + CoA + N-Acetyl-L-glutamate  (cytosol)
   Genes: sequence_2_544570_545778

3. ATP:N-acetyl-L-glutamate 5-phosphotransferase, EC 2.7.2.8
   ATP + N-Acetyl-L-glutamate <=> ADP + n-acetylglutamyl-phosphate  (cytosol)
   Genes: sequence_2_545866_546699

4. N-acetyl-L-glutamate-5-semialdehyde:NADP+ 5-oxidoreductase (phosphrylating), EC 1.2.1.38
   Phosphate + NADP + 2-Acetamido-5-oxopentanoate <=> H+ + NADPH + n-acetylglutamyl-phosphate  (cytosol)
   Genes: sequence_2_542898_543830

5. L-Citrulline:L-aspartate ligase (AMP-forming), EC 6.3.4.5
   ATP + L-Aspartate + Citrulline => 2 H+ + PPi + AMP + L-Argininosuccinate  (cytosol)
   Genes: sequence_2_539655_540812

6. 2-(Nomega-L-arginino)succinate arginine-lyase (fumarate-forming), EC 4.3.2.1
   L-Argininosuccinate <=> L-Arginine + Fumarate  (cytosol)
   Genes: sequence_2_541257_542636

7. rxn07456, EC 6.3.5.5, 2.7.2.9
   2 ATP + NH3 + H2CO3 => 2 ADP + Phosphate + 2 H+ + Carbamoylphosphate  (cytosol)
   Genes: sequence_2_638615_639715 and sequence_2_639740_642910

Genes: sequence_2_544570_545778, sequence_2_638615_639715, sequence_2_639740_642910, sequence_2_541257_542636, sequence_2_539655_540812, sequence_2_545866_546699, sequence_2_542898_543830

Subsystem: L-arginine biosynthesis III (via N-acetyl-L-citrulline)